# Chlorocyclohexane and chlorobenzene degradation - Bacillus sp. SB49
KEGG pathway basb00361
Organism: Bacillus sp. SB49 (Prokaryotes > Bacteria > Bacilli > Bacillus)
The steps and any description are KEGG's general ones. This genome's genes are matched to them by orthology.
Class: Metabolism > Xenobiotics biodegradation and metabolism

## Reactions
Chloroacetic acid => Glycolate. Chloroacetic acid + H2O <=> Glycolate + Hydrochloric acid (R05287, EC 3.8.1.2). Catalysed by 2-haloacid dehalogenase: M662_15855.
4-Chlorocatechol => 5-Chloro-2-hydroxymuconic semialdehyde. 4-Chlorocatechol + Oxygen <=> 5-Chloro-2-hydroxymuconic semialdehyde (R05406, EC 1.13.11.2). Catalysed by catechol 2,3-dioxygenase: M662_11225.
